A KEGG organism pathway
Organism: Mesorhizobium opportunistum (Prokaryotes > Bacteria > Alphaproteobacteria > Mesorhizobium)
Projected from a reference pathway through KEGG orthologs, so not all of it need apply to this organism.

Reaction sequence 1:
1. Nitrate => Nitrite. Nitrite + Acceptor + H2O <=> Nitrate + Reduced acceptor (R00798, EC 1.7.99.-). Catalysed by assimilatory nitrate reductase catalytic subunit: Mesop_2049.
2. Nitrite => Ammonia. Ammonia + 3 NAD+ + 2 H2O <=> Nitrite + 3 NADH + 3 H+ (R00787, EC 1.7.1.4). Catalysed by nitrite reductase [NAD(P)H] small subunit: Mesop_2050; nitrite reductase [NAD(P)H] large subunit: Mesop_2052. Alternatively: Ammonia + 3 NADP+ + 2 H2O <=> Nitrite + 3 NADPH + 3 H+ (R00789, EC 1.7.1.4). Catalysed by nitrite reductase [NAD(P)H] small subunit: Mesop_2050; nitrite reductase [NAD(P)H] large subunit: Mesop_2052.

Further reactions:
* Nitrogen => Ammonia. 16 ATP + Nitrogen + 8 Reduced ferredoxin + 8 H+ + 16 H2O <=> 16 Orthophosphate + 16 ADP + 8 Oxidized ferredoxin + 2 Ammonia + Hydrogen (R05185, EC 1.18.6.1). Catalysed by nitrogenase molybdenum-iron protein alpha chain: Mesop_6392; nitrogenase iron protein NifH: Mesop_6393; nitrogenase molybdenum-iron protein beta chain: Mesop_6391.
* Nitrite => Nitric oxide. Nitric oxide + H2O + Ferricytochrome c <=> Nitrite + Ferrocytochrome c + H+ (R00783, EC 1.7.2.1). Catalysed by nitrite reductase (NO-forming): Mesop_6034.
* Nitrite => Nitric oxide. Nitric oxide + H2O + Oxidized azurin <=> Nitrite + Reduced azurin + H+ (R00785, EC 1.7.2.1). Catalysed by nitrite reductase (NO-forming): Mesop_6034.

The pathway described above: Nitrogen cycle - Mesorhizobium opportunistum
KEGG pathway mop01310
Class: Pathway map

Modules complete in this genome:
* Assimilatory nitrate reduction, nitrate => ammonia (M00531)
* Nitrogen fixation, nitrogen => ammonia (M00175)
